KBase model GCF_000300455.3: genome-scale metabolic model of Kosakonia sacchari SP1

The model has 1513 reactions, 1264 metabolites and 1129 genes. Metabolites by compartment: cytosol 1113, extracellular space 151.
The model file names no subsystems; reactions are grouped by the subsystem or pathway that their identifiers have in BiGG, VMH, KEGG or MetaCyc, so a group may be only a fragment of its pathway.

Subsystems (reactions, genes):
- Reactions with no subsystem: 233, 209
- Exchange and demand reactions: 154, 0
- Glycerophospholipid metabolism: 112, 23
- Transport: 89, 101
- Transport, Inner Membrane: 66, 140
- Purine metabolism: 65, 48
- Pyrimidine metabolism: 61, 41
- Porphyrin and chlorophyll metabolism: 35, 27
- Arginine and proline metabolism: 29, 27
- Fatty acid biosynthesis: 29, 23
- Glycine, serine and threonine metabolism: 26, 28
- Glycolysis / Gluconeogenesis: 23, 41
- Cysteine and methionine metabolism: 22, 22
- Oxidative Phosphorylation: 19, 53
- Phenylalanine, tyrosine and tryptophan biosynthesis: 19, 18
- Pentose phosphate pathway: 19, 19
- Lipopolysaccharide biosynthesis: 18, 15
- Fatty acid elongation: 17, 6
- Ubiquinone and other terpenoid-quinone biosynthesis: 17, 19
- Alanine, aspartate and glutamate metabolism: 17, 22
- Histidine metabolism: 16, 17
- Nicotinate and nicotinamide metabolism: 16, 18
- Folate biosynthesis: 15, 11
- Pyruvate metabolism: 15, 22
- Pentose and glucuronate interconversions: 14, 16
- Glyoxylate and dicarboxylate metabolism: 13, 23
- Terpenoid backbone biosynthesis: 13, 9
- Inorganic Ion Transport and Metabolism: 13, 23
- Starch and sucrose metabolism: 12, 14
- Vitamin B6 metabolism: 12, 12
- Pantothenate and CoA biosynthesis: 12, 11
- Amino sugar and nucleotide sugar metabolism: 12, 11
- Citrate cycle (TCA cycle): 11, 11
- Fructose and mannose metabolism: 10, 10
- Lysine biosynthesis: 10, 7
- Lipopolysaccharide Biosynthesis / Recycling: 10, 2
- Riboflavin metabolism: 9, 6
- Valine, leucine and isoleucine biosynthesis: 9, 7
- Propanoate metabolism: 9, 9
- Alternate Carbon Metabolism: 8, 13
- Valine, leucine and isoleucine degradation: 8, 7
- Cofactor and Prosthetic Group Biosynthesis: 7, 8
- Peptidoglycan biosynthesis: 7, 4
- Thiamine metabolism: 7, 6
- One carbon pool by folate: 7, 4
- Galactose metabolism: 7, 8
- Glutathione metabolism: 6, 12
- Streptomycin biosynthesis: 6, 8
- Nitrogen metabolism: 6, 8
- Transport, extracellular: 5, 6
- Glycerolipid metabolism: 5, 10
- Ascorbate and aldarate metabolism: 5, 3
- Sulfur metabolism: 5, 5
- Butanoate metabolism: 5, 5
- Lysine degradation: 4, 3
- Phenylalanine metabolism: 4, 6
- Fatty Acid Degradation: 4, 6
- beta-Alanine metabolism: 4, 6
- Biotin metabolism: 4, 4
- Methane metabolism: 3, 6
- Transport, Vacuolar: 3, 2
- Transport, Outer Membrane Porin: 3, 6
- Carbon fixation in photosynthetic organisms: 3, 4
- superpathway of chorismate metabolism: 3, 2
- Citric Acid Cycle: 3, 10
- D-Glutamine and D-glutamate metabolism: 3, 3
- Biosynthesis of siderophore group nonribosomal peptides: 2, 3
- Cysteine Metabolism: 2, 3
- glycerol-3-phosphate to cytochrome bo oxidase electron transfer: 2, 3
- Lipid A-core biosynthesis (E. coli K-12): 2, 2
- Taurine and hypotaurine metabolism: 2, 2
- Inositol phosphate metabolism: 2, 2
- Aminobenzoate degradation: 2, 2
- Transport, periplasmatic: 2, 10
- adenosylcobalamin biosynthesis II (aerobic): 2, 1
- D-Alanine metabolism: 2, 2
- aerobic respiration I (cytochrome c): 2, 11
- long-chain fatty acid activation: 2, 2
- Valine, leucine, and isoleucine metabolism: 2, 2
- S-adenosyl-L-methionine cycle I: 1, 1
- superpathway of (Kdo)2-lipid A biosynthesis: 1, 1
- (aminomethyl)phosphonate degradation: 1, 1
- Methionine Metabolism: 1, 1
- spermine and spermidine degradation I: 1, 1
- Purine and Pyrimidine Biosynthesis: 1, 1
- Cyanoamino acid metabolism: 1, 2
- glycerol degradation I: 1, 1
- Butirosin and neomycin biosynthesis: 1, 1
- Teichoic acid biosynthesis: 1, 1
- superpathway of phospholipid biosynthesis I (bacteria): 1, 2
- Peptidoglycan Metabolism: 1, 1
- Lipoic acid metabolism: 1, 2
- superoxide radicals degradation: 1, 3
- TCA cycle VII (acetate-producers): 1, 1
- glucose and glucose-1-phosphate degradation: 1, 1
- Polyketide sugar unit biosynthesis: 1, 1
- Oxidoreduction of electron transfer metabolites: 1, 12
- rubber biosynthesis: 1, 1
- Alanine and Aspartate Metabolism: 1, 1
- heterolactic fermentation: 1, 1
- ATP biosynthesis: 1, 6
- Carbohydrates and related molecules: 1, 6
- superpathway of methylglyoxal degradation: 1, 2
- ophiobolin F biosynthesis: 1, 1
- enterobacterial common antigen biosynthesis: 1, 1
- Quinone Biosynthesis: 1, 1
- Selenocompound metabolism: 1, 1
- L-methionine salvage from L-homocysteine: 1, 1
- pyruvate to cytochrome bo oxidase electron transfer: 1, 1
- Methionine and cysteine metabolism: 1, 1
- Carbon fixation pathways in prokaryotes: 1, 9
- superpathway of cytosolic glycolysis (plants), pyruvate dehydrogenase and TCA cycle: 1, 2
- Channel-type facilitator: 1, 2
- Styrene degradation: 1, 1
- trehalose biosynthesis I: 1, 1
- Nucleotide Metabolism: 1, 1
- arsenic detoxification (mammals): 1, 1
- superpathway of histidine, purine, and pyrimidine biosynthesis: 1, 1
- Tryptophan metabolism: 1, 1
- Respiration: 1, 1
- sedoheptulose bisphosphate bypass: 1, 1
- pyruvate fermentation to ethanol II: 1, 1
- superpathway of purine nucleotides de novo biosynthesis II: 1, 1
- Benzoate degradation: 1, 1
- pentose phosphate pathway (oxidative branch) I: 1, 1
- Fatty acid activation: 1, 2
- Lipids: 1, 0
- Fatty acid synthesis: 1, 0
- L-leucine degradation I: 1, 0
- L-lysine biosynthesis I: 1, 0

Biomass reaction GramNegativeBiomass auto biomass: 35.5403 H2O + 40.1102 ATP + 0.00309647 NAD + 0.00309647 NADP + 0.00309647 CoA + 0.00309647 FAD + 0.00309647 Pyridoxal phosphate + 0.00309647 S-Adenosyl-L-methionine + 0.219088 L-Glutamate + 0.00309647 Heme + 0.00309647 Mn2+ + 0.50987 Glycine + 0.00309647 Zn2+ + 0.427934 L-Alanine + 0.135407 GTP + 0.285438 L-Lysine + 0.200831 L-Aspartate + 0.00309647 GSH + 0.00309647 Sulfate + 0.246697 L-Arginine + 0.0841036 CTP + 0.219088 L-Glutamine + 0.179456 L-Serine + 0.00309647 TPP + 0.00309647 Cu2+ + 0.127801 L-Methionine + 0.0908319 UTP + 0.00309647 Ca2+ + 0.0472019 L-Tryptophan + 0.154519 L-Phenylalanine + 0.120677 L-Tyrosine + 0.0761465 L-Cysteine + 0.00309647 Tetrahydrofolate + 0.00309647 Cl- + 0.375389 L-Leucine + 0.0148346 dATP + 0.00309647 Putrescine + 0.0792636 L-Histidine + 0.184355 L-Proline + 0.200831 L-Asparagine + 0.00309647 Co2+ + 0.352233 L-Valine + 0.211073 L-Threonine + 0.00309647 Calomide + 0.00309647 10-Formyltetrahydrofolate + 0.00309647 K+ + 0.00309647 Riboflavin + 0.0172055 dGTP + 0.00309647 Mg + 0.00309647 Spermidine + 0.241799 L-Isoleucine + 0.00309647 5-Methyltetrahydrofolate + 0.0172055 dCTP + 0.0148346 TTP + 0.00309647 Siroheme + 0.0250106 Bactoprenyl diphosphate + 0.00309647 Fe2+ + 0.00309647 fe3 + 0.00309647 ACP + 0.00309647 2-Demethylmenaquinone 8 + 0.0250106 core oligosaccharide lipid A + 0.00309647 Menaquinone 8 + 0.010648 phosphatidylethanolamine dioctadecanoyl + 0.010648 Phosphatidylglycerol dioctadecanoyl + 0.00309647 Ubiquinone-8 + 0.0250106 Peptidoglycan polymer (n subunits) + 0.010648 Diisoheptadecanoylphosphatidylethanolamine + 0.010648 Dianteisoheptadecanoylphosphatidylethanolamine + 0.010648 Diisoheptadecanoylphosphatidylglycerol + 0.010648 Dianteisoheptadecanoylphosphatidylglycerol + 0.010648 Stearoylcardiolipin (B. subtilis) + 0.010648 Isoheptadecanoylcardiolipin (B. subtilis) + 0.010648 Anteisoheptadecanoylcardiolipin (B. subtilis) + Protein biosynthesis + DNA replication + RNA transcription => 40 ADP + 39.9969 Phosphate + 0.484598 PPi + 40 H+ + 0.00309647 Dimethylbenzimidazole + 0.00309647 Cobinamide + Biomass + 0.00309647 apo-ACP + 0.0250106 Peptidoglycan polymer (n-1 subunits)